One subsystem of EMBL GEMs Dialister succinatiphilus YIT 11850, a genome-scale metabolic model of Dialister succinatiphilus YIT 11850: 7 reactions and 7 genes.
The model file names no subsystems; reactions are grouped by the subsystem or pathway that their identifiers have in BiGG, VMH, KEGG or MetaCyc, so a group may be only a fragment of its pathway.

1. Ribose-5-phosphate isomerase, EC 5.3.1.6
   Alpha-D-Ribose 5-phosphate ⇌ D-Ribulose 5-phosphate  (cytosol)
   Genes: rpiB [WP_008858974_1]

2. Ribulose 5-phosphate 3-epimerase, EC 5.1.3.1
   D-Ribulose 5-phosphate ⇌ D-Xylulose 5-phosphate  (cytosol)
   Genes: WP_008859038.1

3. Transketolase, EC 2.2.1.1
   Alpha-D-Ribose 5-phosphate + D-Xylulose 5-phosphate ⇌ Glyceraldehyde 3-phosphate + Sedoheptulose 7-phosphate  (cytosol)
   Genes: WP_008859109.1 and WP_008859110.1

4. Transaldolase, EC 2.2.1.2
   Glyceraldehyde 3-phosphate + Sedoheptulose 7-phosphate ⇌ D-Erythrose 4-phosphate + D-Fructose 6-phosphate  (cytosol)
   Genes: fsa [WP_008859954_1]

5. Transketolase, EC 2.2.1.1
   D-Erythrose 4-phosphate + D-Xylulose 5-phosphate ⇌ D-Fructose 6-phosphate + Glyceraldehyde 3-phosphate  (cytosol)
   Genes: WP_008859109.1 and WP_008859110.1

6. Phosphofructokinase (s7p), EC 2.7.1.11
   ATP + Sedoheptulose 7-phosphate → ADP + H+ + Sedoheptulose 1,7-bisphosphate  (cytosol)
   Genes: NW747_RS03285 [WP_008859563_1]

7. Sedoheptulose-bisphosphatase, EC 3.1.3.37
   H2O + Sedoheptulose 1,7-bisphosphate → Phosphate + Sedoheptulose 7-phosphate  (cytosol)
   Genes: glpX [WP_008858885_1]

Genes: NW747_RS03285, WP_008859038.1, rpiB, glpX, fsa, WP_008859109.1, WP_008859110.1

Subsystem: Pentose phosphate pathway